(9Z)-tricosene biosynthesis in Ectocarpus
Subsystem of phaeogem Ectocarpus sp2 MALE, a genome-scale metabolic model of Ectocarpus. It holds 4 reactions and 14 genes.

- oleoyl-CoA + H+ + malonyl-CoA -> (11Z)-3-oxoicosa-11-enoyl-CoA + CO2 + CoA in the cytosol. 3-oxo-(11Z)-icos-11-enoyl-CoA synthase, encoded by (Ecto_sp2_M_contig7721_14723_1) or (Ecto_sp2_M_contig4366_10455_1) or (Ecto_sp2_M_contig4551_10728_1) or (Ecto_sp2_M_contig3420_8912_1) or (Ecto_sp2_M_contig2156_5997_1) or (Ecto_sp2_M_contig2174_6057_1) or (Ecto_sp2_M_contig18457_4923_1) or (Ecto_sp2_M_contig18457_4923_1 and Ecto_sp2_M_contig7721_14723_1).
- (11Z)-3-oxoicosa-11-enoyl-CoA + NADPH + H+ -> 3R-hydroxy-(11Z)-eicos-11-enoyl-CoA + NADP+ in the cytosol. RXN-14484, encoded by Ecto_sp2_M_contig4790_11069_1.
- 3R-hydroxy-(11Z)-eicos-11-enoyl-CoA -> (2E,11Z)-icosa-2,11-dienoyl-CoA + H2O in the cytosol. RXN-14485, encoded by (Ecto_sp2_M_contig12521_1851_1) or (Ecto_sp2_M_contig4279_10344_1) or (Ecto_sp2_M_contig1941_5268_1) or (Ecto_sp2_M_contig3342_8780_1).
- (2E,11Z)-icosa-2,11-dienoyl-CoA + NADPH + H+ -> (11Z)-icosenoyl-CoA + NADP+ in the cytosol. RXN-14486, encoded by (Ecto_sp2_M_contig9487_16398_1 and Ecto_sp2_M_contig5984_12756_1) or (Ecto_sp2_M_contig5984_12756_1) or (Ecto_sp2_M_contig9487_16398_1).